blankName (saracardoso/Metabolic_Models): Biotin metabolism
Organism: Homo sapiens
14 reactions and 4 genes.

reaction | equation | compartment | EC | gene rule | PMID
MAR07662 | biocytin + H2O → biotin + lysine | nucleus | 3.5.1.12 | BTD | -
MAR07663 | biocytin + H2O → biotin + lysine | extracellular | 3.5.1.12 | BTD | -
MAR07661 | biocytin + H2O → biotin + lysine | cytosol | 3.5.1.12 | BTD | -
MAR07668 | ATP + biotin + H+ → biotinyl-5-AMP + PPi | cytosol | 6.3.4.9, 6.3.4.10, 6.3.4.11, 6.3.4.15 | HLCS | -
MAR07670 | apoC-lys + biotinyl-5-AMP → AMP + apoC-lys_btn + H+ | cytosol | 6.3.4.9, 6.3.4.10, 6.3.4.11, 6.3.4.15 | HLCS | -
MAR07671 | apoC-lys_btn + H2O → MAM00185c + biocytin | cytosol | 3.4.-.- | - | -
MAR07669 | MAM00185c + lysine → apoC-lys + H+ + H2O | cytosol | - | - | -
MAR07672 | apoC-lys_btn + ATP + HCO3- → ADP + carboxybiotin-carboxyl-carrier + H+ + Pi | cytosol | 6.3.4.14 | ACACB or ACACA | - Closed in the default model.
MAR07673 | acetyl-CoA + carboxybiotin-carboxyl-carrier → apoC-lys_btn + malonyl-CoA | cytosol | 6.4.1.2 | ACACB or ACACA | - Closed in the default model.
Apocarboxylase Formation, Mitochondrial | lysine + MAM00185m → H+ + H2O + apoC-lys | mitochondria | - | - | -
Holocarboxylase Synthestase (Biotin Protein Ligase), Mitochondrial | apoC-lys + biotinyl-5-AMP → AMP + H+ + apoC-lys_btn | mitochondria | 3.5.1.12 | HLCS | -
Proteolysis of ApoC-Lys-Biotin, Mitochondrial | H2O + apoC-lys_btn → MAM00185m + biocytin | mitochondria | - | - | -
Biotinidase (Biotin), Mitochondrial | H2O + biocytin → lysine + biotin | mitochondria | 3.5.1.12 | BTD | 12459313, 15059618
Biotin-[Acetyl Coenzyme A-Carboxylase] Ligase, Mitochondrial | ATP + H+ + biotin → PPi + biotinyl-5-AMP | mitochondria | 6.3.4.15 | HLCS | 12459313, 7842009

Genes: BTD, HLCS, ACACB, ACACA